Cardiolipin Biosynthesis CL(a-13:0/i-15:0/a-13:0/i-20:0) (SMP0046254, PW047160)

Organism: Homo sapiens
Category: Disease

Reactions and transport
1. NADH + Dihydroxyacetone phosphate + Hydrogen Ion => NAD + Glycerol 3-phosphate; catalyst: Glycerol-3-phosphate dehydrogenase [NAD(+)], cytoplasmic (GPD1)
2. Anteisotridecanoyl-CoA + Glycerol 3-phosphate => Coenzyme A + LPA(a-13:0/0:0); catalyst: Glycerol-3-phosphate acyltransferase 1, mitochondrial (GPAM)
3. Isopentadecanoyl-CoA + LPA(a-13:0/0:0) => Coenzyme A + PA(a-13:0/i-15:0); catalyst: 1-acyl-sn-glycerol-3-phosphate acyltransferase epsilon (AGPAT5)
4. Cytidine triphosphate + PA(a-13:0/i-15:0) => CDP-DG(a-13:0/i-15:0) + Pyrophosphate; catalyst: Phosphatidate cytidylyltransferase 2 (CDS2); EC 2.7.7.41
5. CDP-DG(a-13:0/i-15:0) + Glycerol 3-phosphate => Cytidine monophosphate + PGP(a-13:0/i-15:0); catalyst: CDP-diacylglycerol--glycerol-3-phosphate 3-phosphatidyltransferase, mitochondrial (PGS1); EC 2.7.8.5
6. Water + PGP(a-13:0/i-15:0) => PG(a-13:0/i-15:0) + Phosphate; catalyst: Phosphatidylglycerophosphatase and protein-tyrosine phosphatase 1 (PTPMT1)
7. CDP-DG(a-13:0/i-20:0) + PG(a-13:0/i-15:0) => Cytidine monophosphate + CL(a-13:0/i-15:0/a-13:0/i-20:0); catalyst: Cardiolipin synthase (CRLS1)

Linked pathways
Glycolysis via Dihydroxyacetone phosphate

Proteins
Phosphatidate cytidylyltransferase 2 (CDS2, O95674); Cardiolipin synthase (CRLS1, Q9UJA2); CDP-diacylglycerol--glycerol-3-phosphate 3-phosphatidyltransferase, mitochondrial (PGS1, Q32NB8); Glycerol-3-phosphate acyltransferase 1, mitochondrial (GPAM, Q9HCL2); Glycerol-3-phosphate dehydrogenase [NAD(+)], cytoplasmic (GPD1, P21695); Phosphatidylglycerophosphatase and protein-tyrosine phosphatase 1 (PTPMT1, Q8WUK0); 1-acyl-sn-glycerol-3-phosphate acyltransferase epsilon (AGPAT5, Q9NUQ2)

Metabolites
Anteisotridecanoyl-CoA; CDP-DG(a-13:0/i-15:0); CDP-DG(a-13:0/i-20:0); CL(a-13:0/i-15:0/a-13:0/i-20:0); Coenzyme A; Cytidine monophosphate; Cytidine triphosphate; Dihydroxyacetone phosphate; Glycerol 3-phosphate; Hydrogen Ion; Isopentadecanoyl-CoA; LPA(a-13:0/0:0); NAD; NADH; PA(a-13:0/i-15:0); PG(a-13:0/i-15:0); PGP(a-13:0/i-15:0); Phosphate; Pyrophosphate; Water

Summary
Cardiolipin (CL) is an important component of the inner mitochondrial membrane where it constitutes about 20% of the total lipid composition. It is essential for the optimal function of numerous enzymes that are involved in mitochondrial energy metabolism. (Wikipedia) Cardiolipin biosynthesis occurs mainly in the mitochondria, but there also exists an alternative synthesis route for CDP-diacylglycerol that takes place in the endoplasmic reticulum. This second route may supplement this pathway. All membrane-localized enzymes are coloured dark green in the image. First, dihydroxyacetone phosphate (or glycerone phosphate) from glycolysis is used by the cytosolic enzyme glycerol-3-phosphate dehydrogenase [NAD(+)] to synthesize sn-glycerol 3-phosphate. Second, the mitochondrial outer membrane enzyme glycerol-3-phosphate acyltransferase esterifies an acyl-group to the sn-1 position of sn-glycerol 3-phosphate to form 1-acyl-sn-glycerol 3-phosphate (lysophosphatidic acid or LPA). Third, the enzyme 1-acyl-sn-glycerol-3-phosphate acyltransferase converts LPA into phosphatidic acid (PA or 1,2-diacyl-sn-glycerol 3-phosphate) by esterifying an acyl-group to the sn-2 position of the glycerol backbone. PA is then transferred to the inner mitochondrial membrane to continue cardiolipin synthesis. Fourth, magnesium-dependent phosphatidate cytidylyltransferase catalyzes the conversion of PA into CDP-diacylglycerol. Fifth, CDP-diacylglycerol--glycerol-3-phosphate 3-phosphatidyltransferase synthesizes phosphatidylglycerophosphate (PGP). Sixth, phosphatidylglycerophosphatase and protein-tyrosine phosphatase dephosphorylates PGP to form phosphatidylglycerol (PG). Last, cardiolipin synthase catalyzes the synthesis of cardiolipin by transferring a phosphatidyl group from a second CDP-diacylglycerol to PG. It requires a divalent metal cation cofactor. Newly synthesized cardiolipins undergo remodeling, a process carried out by the enzyme tafazzin. A mutated tafazzin gene disrupts this post-synthetic remodeling and causes Barth syndrome (BTHS), an X-linked human disease (PMID: 16973164). BTHS patients seem to lack acyl specificity and consequently, many potential cardiolipin species can exist (PMID: 16226238).

References
PMID 16678169, PMID 21173190, PMID 22409430, PMID 18238778, PMID 16460752, PMID 24549054, PMID 7772607, PMID 14702039, PMID 17974005